One subsystem of gapfilled_cpd00264_c0 (C-CoMP-STC/GEM-mit1002), a genome-scale metabolic model of an organism or community that the file does not name: 3 reactions and 3 genes.
The model file names no subsystems; reactions are grouped by the subsystem or pathway that their identifiers have in BiGG, VMH, KEGG or MetaCyc, so a group may be only a fragment of its pathway.

1. ATP:D-ribulose-5-phosphate 1-phosphotransferase, EC 2.7.1.19
   ATP + D-Ribulose5-phosphate → ADP + H+ + D-Ribulose 1,5-bisphosphate  (cytosol)
   Genes: 3845

2. Sedoheptulose 1,7-bisphosphate D-glyceraldehyde-3-phosphate-lyase, EC 4.1.2.-, 4.1.2.13
   Sedoheptulose 1,7-bisphosphate ⇌ Glycerone-phosphate + D-Erythrose4-phosphate  (cytosol)
   Genes: 842

3. D-Fructose 6-phosphate:D-glyceraldehyde-3-phosphate glycolaldehyde transferase, EC 2.2.1.1
   D-fructose-6-phosphate + Glyceraldehyde3-phosphate ⇌ D-Xylulose5-phosphate + D-Erythrose4-phosphate  (cytosol)
   Genes: 839

Subsystem: Carbon fixation in photosynthetic organisms